A KEGG organism pathway
Organism: Haemophilus influenzae C486 (Prokaryotes > Bacteria > other Gammaproteobacteria > Haemophilus)
The steps and any description are KEGG's general ones. This genome's genes are matched to them by orthology.

Genes:
* sbcB (NTHIC486_01329): Exodeoxyribonuclease I [K01141; EC 3.1.11.1]
* ligA_2 (NTHIC486_01693): DNA ligase [K01972; EC 6.5.1.2]
* dnaE (NTHIC486_00243): DNA polymerase III subunit alpha [K02337; EC 2.7.7.7]
* dnaN (NTHIC486_01775): DNA polymerase III subunit beta [K02338; EC 2.7.7.7]
* holC (NTHIC486_01308): DNA polymerase III subunit chi [K02339; EC 2.7.7.7]
* holA (NTHIC486_00059): DNA polymerase III subunit delta [K02340; EC 2.7.7.7]
* holB (NTHIC486_00532): DNA polymerase III subunit delta' [K02341; EC 2.7.7.7]
* dnaQ (NTHIC486_00894): DNA polymerase III subunit epsilon [K02342; EC 2.7.7.7]
* dnaX (NTHIC486_01428): DNA polymerase III subunit tau [K02343; EC 2.7.7.7]
* holD (NTHIC486_01032): DNA polymerase III subunit psi [K02344; EC 2.7.7.7]
* ssb (NTHIC486_00744): single-strand DNA-binding protein [K03111]
* mutS (NTHIC486_00284): DNA mismatch repair protein MutS [K03555]
* mutL (NTHIC486_00975): DNA mismatch repair protein MutL [K03572]
* mutH (NTHIC486_00583): DNA mismatch repair protein MutH [K03573]
* xseA (NTHIC486_00589): Exodeoxyribonuclease 7 large subunit [K03601; EC 3.1.11.6]
* xseB (NTHIC486_01271): Exodeoxyribonuclease 7 small subunit [K03602; EC 3.1.11.6]
* uvrD (NTHIC486_01557): DNA helicase II [K03657; EC 5.6.2.4]
* dam (NTHIC486_00822): DNA adenine methylase [K06223; EC 2.1.1.72]
* recJ (NTHIC486_01531): single-stranded-DNA-specific exonuclease [K07462; EC 3.1.-.-]

The pathway described above: Mismatch repair - Haemophilus influenzae C486
KEGG pathway hic03430
Class: Genetic Information Processing > Replication and repair

DNA mismatch repair (MMR) is a highly conserved biological pathway that plays a key role in maintaining genomic stability. MMR corrects DNA mismatches generated during DNA replication, thereby preventing mutations from becoming permanent in dividing cells. MMR also suppresses homologous recombination and was recently shown to play a role in DNA damage signaling. Defects in MMR are associated with genome-wide instability, predisposition to certain types of cancer including HNPCC, resistance to certain chemotherapeutic agents, and abnormalities in meiosis and sterility in mammalian systems. The Escherichia coli MMR pathway has been extensively studied and is well characterized. In E. coli, the mismatch-activated MutS-MutL-ATP complex licenses MutH to incise the nearest unmethylated GATC sequence. UvrD and an exonuclease generate a gap. This gap is filled by pol III and DNA ligase. The GATC sites are then methylated by Dam. Several human MMR proteins have been identified based on their homology to E. coli MMR proteins. These include human homologs of MutS and MutL. Although E. coli MutS and MutL proteins are homodimers, human MutS and MutL homologs are heterodimers. The role of hemimethylated dGATC sites as a signal for strand discrimination is not conserved from E. coli to human. Human MMR is presumed to be nick-directed in vivo, and is thought to discriminate daughter and template strands using a strand-specific nick.
